Starch and sucrose metabolism in Escherichia coli TA271
Subsystem of AGORA2 Escherichia coli TA271, a genome-scale metabolic model of Escherichia coli TA271, version 2.01. It holds 19 reactions and 12 genes.

1. Amylomaltase (maltotriose), EC 2.4.1.25
   Maltose + maltotriose → D-glucose + Maltotetraose  (cytosol)
   Genes: ECLG_RS04640

2. Maltose phosphorylase, EC 2.4.1.8
   Maltose + hydrogenphosphate ⇌ beta D-Glucose 1-phosphate + D-glucose  (cytosol)
   Genes: ECLG_RS15655 and ECLG_RS15655

3. alpha,alpha-Trehalose:orthophosphate beta-D-glucosyltransferase, EC 2.4.1.64
   hydrogenphosphate + Trehalose ⇌ beta D-Glucose 1-phosphate + D-glucose  (cytosol)
   Genes: ECLG_RS15655 and ECLG_RS15655

4. Amylomaltase (maltotetraose), EC 2.4.1.25
   Maltose + Maltotetraose → D-glucose + maltopentaose  (cytosol)
   Genes: ECLG_RS04640

5. Amylomaltase (maltopentaose), EC 2.4.1.25
   Maltose + maltopentaose → D-glucose + Maltohexaose  (cytosol)
   Genes: ECLG_RS04640

6. Amylomaltase (maltohexaose), EC 2.4.1.25
   Maltose + Maltohexaose → D-glucose + maltoheptaose  (cytosol)
   Genes: ECLG_RS04640

7. Maltodextrin phosphorylase (maltoheptaose), EC 2.4.1.1
   maltoheptaose + hydrogenphosphate ⇌ D-Glucose 1-phosphate + Maltohexaose  (cytosol)
   Genes: ECLG_RS04635

8. Maltodextrin phosphorylase (maltopentaose), EC 2.4.1.1
   maltopentaose + hydrogenphosphate ⇌ D-Glucose 1-phosphate + Maltotetraose  (cytosol)
   Genes: ECLG_RS04635

9. Maltodextrin phosphorylase (maltohexaose), EC 2.4.1.1
   Maltohexaose + hydrogenphosphate ⇌ D-Glucose 1-phosphate + maltopentaose  (cytosol)
   Genes: ECLG_RS04635

10. 1,4-beta-D-Glucan glucohydrolase, reversible, EC 3.2.1.21
   cellobiose + Water ⇌ 2 beta D-glucose  (cytosol)
   Genes: ECLG_RS11080

11. glycogen synthase (ADPGlc), EC 2.4.1.21
   ADP alpha-D-glucoside(2-) → ADP + Glycogen + proton  (cytosol)
   Genes: ECLG_RS04570

12. glycogen phosphorylase
   Glycogen + hydrogenphosphate → D-Glucose 1-phosphate  (cytosol)
   Genes: ECLG_RS04635

13. Alpha-Glucosidase, EC 3.2.1.20
   Water + Maltose → 2 D-glucose  (cytosol)
   Genes: ECLG_RS19845

14. maltose-6-phosphate hydrolase, EC 3.2.1.122
   Water + Maltose 6-phosphate → D-Glucose 6-phosphate + D-glucose  (cytosol)
   Genes: ECLG_RS03305

15. alpha,alpha-trehalose-phosphate synthase (UDP-forming), EC 2.4.1.15
   D-Glucose 6-phosphate + UDPglucose → proton + alpha,alpha-Trehalose 6-phosphate + UDP  (cytosol)
   Genes: ECLG_RS26905

16. trehalose-6-phosphate hydrolase, EC 3.2.1.93
   Water + alpha,alpha-Trehalose 6-phosphate → D-Glucose 6-phosphate + D-glucose  (cytosol)
   Genes: ECLG_RS00395

17. maltose O-acetyltransferase, EC 2.3.1.79
   Acetyl-CoA + Maltose ⇌ Acetyl-maltose + Coenzyme A  (cytosol)
   Genes: ECLG_RS19555

18. Alpha, Alpha-Trehalase, EC 3.2.1.28
   Water + Trehalose → 2 D-glucose  (cytosol)
   Genes: ECLG_RS04145

19. UDPglucose Pyrophosphohydrolase, EC 3.6.1.45, 3.6.1.8, 3.6.1.9
   Water + UDPglucose → D-Glucose 1-phosphate + 2 proton + UMP  (cytosol)
   Genes: ECLG_RS19455

Genes: ECLG_RS04640, ECLG_RS11080, ECLG_RS04635, ECLG_RS04570, ECLG_RS19845, ECLG_RS03305, ECLG_RS19555, ECLG_RS15655, ECLG_RS00395, ECLG_RS26905, ECLG_RS04145, ECLG_RS19455